Sesquiterpenoid and triterpenoid biosynthesis in Burkholderia sp. KJ006
Subsystem of Path2Models BMID000000142084, a genome-scale metabolic model of Burkholderia sp. KJ006. It holds 4 reactions and 2 genes.
The model assigns no subsystems; reactions are grouped by the KEGG pathway of their KEGG reaction, so a group may be only a fragment of its pathway. Arrows are two-way because the pipeline did not curate directions.

1. farnesyl-diphosphate:farnesyl-diphosphate farnesyltransferase (MNXR59177_i), EC 2.5.1.-, 2.5.1.103, 2.5.1.21, 2.5.1.96
   2 Farnesyl diphosphate <-> diphosphate(3-) + presqualene diphosphate  (intracellular)
   Genes: MYA_4392
   KEGG R00702

2. presqualene-diphosphate diphosphate-lyase (reducing, squalene-forming) (MNXR8602_i), EC 1.3.1.-, 1.3.1.96, 2.5.1.21
   H(+) + presqualene diphosphate + NADPH <-> diphosphate(3-) + squalene + NADP(+)  (intracellular)
   Genes: MYA_4392
   KEGG R02872

3. squalene mutase (cyclizing) (MNXR7569_i), EC 5.4.99.17
   squalene <-> hop-22(29)-ene  (intracellular)
   Genes: MYA_3465
   KEGG R07322

4. squalene mutase (cyclizing) (MNXR7570_i), EC 4.2.1.129, 5.4.99.17
   H2O + squalene <-> hopan-22-ol  (intracellular)
   Genes: MYA_3465
   KEGG R07323

Genes: MYA_4392, MYA_3465